A KEGG organism pathway
Organism: Sinorhizobium meliloti 2011 (Prokaryotes > Bacteria > Alphaproteobacteria > Sinorhizobium)
Genes are placed on KEGG's reference pathway by orthology. The organism may not use every step.

Reaction sequence 1:
Step 1: Pyruvate => (S)-2-Acetolactate. (S)-2-Acetolactate + CO2 <=> 2 Pyruvate (R00226, EC 2.2.1.6). Catalysed by acetolactate synthase I/II/III large subunit: SM2011_a0958, SM2011_a2211, ilvI (SM2011_c01431), ilvB1 (SM2011_c02263), ilvG (SM2011_c04455); acetolactate synthase I/III small subunit: ilvH (SM2011_c01430).
Step 2: (S)-2-Acetolactate <=> 3-Hydroxy-3-methyl-2-oxobutanoic acid (R05071, EC 1.1.1.86). Catalysed by ketol-acid reductoisomerase: ilvC (SM2011_c04346).
Step 3: 3-Hydroxy-3-methyl-2-oxobutanoic acid => (R)-2,3-Dihydroxy-3-methylbutanoate. (R)-2,3-Dihydroxy-3-methylbutanoate + NADP+ <=> 3-Hydroxy-3-methyl-2-oxobutanoic acid + NADPH + H+ (R04440, EC 1.1.1.86). Catalysed by ketol-acid reductoisomerase: ilvC.
Alternative to steps 2-3: (S)-2-Acetolactate => (R)-2,3-Dihydroxy-3-methylbutanoate. (R)-2,3-Dihydroxy-3-methylbutanoate + NADP+ <=> (S)-2-Acetolactate + NADPH + H+ (R04439, EC 1.1.1.86). Catalysed by ketol-acid reductoisomerase: ilvC.
Step 4: (R)-2,3-Dihydroxy-3-methylbutanoate => 3-Methyl-2-oxobutanoic acid. (R)-2,3-Dihydroxy-3-methylbutanoate <=> 3-Methyl-2-oxobutanoic acid + H2O (R04441, EC 4.2.1.9). Catalysed by dihydroxy-acid dehydratase: ilvD2 (SM2011_c04045).
Step 5: 3-Methyl-2-oxobutanoic acid <=> L-Valine. L-Valine + 2-Oxoglutarate <=> 3-Methyl-2-oxobutanoic acid + L-Glutamate (R01214, EC 2.6.1.42). Catalysed by branched-chain amino acid aminotransferase: ilvE2 (SM2011_c00042), ilvE1 (SM2011_c02896).
Step 6: New starting compound: 2-Oxobutanoate => (S)-2-Aceto-2-hydroxybutanoate. Pyruvate + 2-Oxobutanoate <=> (S)-2-Aceto-2-hydroxybutanoate + CO2 (R08648, EC 2.2.1.6). Catalysed by acetolactate synthase I/II/III large subunit: SM2011_a0958, SM2011_a2211, ilvI, ilvB1, ilvG; acetolactate synthase I/III small subunit: ilvH.
Step 7: (S)-2-Aceto-2-hydroxybutanoate <=> (R)-3-Hydroxy-3-methyl-2-oxopentanoate (R05069, EC 1.1.1.86). Catalysed by ketol-acid reductoisomerase: ilvC.
Step 8: (R)-3-Hydroxy-3-methyl-2-oxopentanoate => (R)-2,3-Dihydroxy-3-methylpentanoate. (R)-2,3-Dihydroxy-3-methylpentanoate + NADP+ <=> (R)-3-Hydroxy-3-methyl-2-oxopentanoate + NADPH + H+ (R05068, EC 1.1.1.86). Catalysed by ketol-acid reductoisomerase: ilvC.
Step 9: (R)-2,3-Dihydroxy-3-methylpentanoate => (S)-3-Methyl-2-oxopentanoic acid. (R)-2,3-Dihydroxy-3-methylpentanoate <=> (S)-3-Methyl-2-oxopentanoic acid + H2O (R05070, EC 4.2.1.9). Catalysed by dihydroxy-acid dehydratase: ilvD2.
Step 10: (S)-3-Methyl-2-oxopentanoic acid <=> L-Isoleucine. L-Isoleucine + 2-Oxoglutarate <=> (S)-3-Methyl-2-oxopentanoic acid + L-Glutamate (R02199, EC 2.6.1.42). Catalysed by branched-chain amino acid aminotransferase: ilvE2, ilvE1.

Reaction sequence 2:
Step 1: Oxaloacetate + Acetyl-CoA => Citrate. Citrate + CoA <=> Acetyl-CoA + H2O + Oxaloacetate (R00351, EC 2.3.3.1). Catalysed by citrate synthase: gltA (SM2011_c02087).
Step 2: Citrate => Isocitrate. Citrate <=> cis-Aconitate + H2O (R01325, EC 4.2.1.3). Catalysed by aconitate hydratase: acnA (SM2011_c03846). Then: Isocitrate <=> cis-Aconitate + H2O (R01900, EC 4.2.1.3). Catalysed by aconitate hydratase: acnA. Alternatively: Citrate <=> Isocitrate (R01324, EC 4.2.1.3). Catalysed by aconitate hydratase: acnA.
Step 3: Isocitrate => 2-Oxoglutarate. Isocitrate + NADP+ <=> Oxalosuccinate + NADPH + H+ (R01899, EC 1.1.1.42). Catalysed by isocitrate dehydrogenase: icd (SM2011_c00480). Then: Oxalosuccinate <=> 2-Oxoglutarate + CO2 (R00268, EC 1.1.1.42). Catalysed by isocitrate dehydrogenase: icd. Alternatively: Isocitrate + NADP+ <=> 2-Oxoglutarate + CO2 + NADPH + H+ (R00267, EC 1.1.1.42). Catalysed by isocitrate dehydrogenase: icd.

Reaction sequence 3:
Step 1: L-Glutamate => N-Acetyl-L-glutamate. Acetyl-CoA + L-Glutamate <=> CoA + N-Acetyl-L-glutamate (R00259, EC 2.3.1.1). Catalysed by glutamate N-acetyltransferase / amino-acid N-acetyltransferase: argJ (SM2011_c02450).
Step 2: N-Acetyl-L-glutamate => N-Acetyl-L-glutamate 5-phosphate. ATP + N-Acetyl-L-glutamate <=> ADP + N-Acetyl-L-glutamate 5-phosphate (R02649, EC 2.7.2.8). Catalysed by acetylglutamate kinase: argB (SM2011_c01726).
Step 3: N-Acetyl-L-glutamate 5-phosphate => N-Acetyl-L-glutamate 5-semialdehyde. N-Acetyl-L-glutamate 5-semialdehyde + Orthophosphate + NADP+ <=> N-Acetyl-L-glutamate 5-phosphate + NADPH + H+ (R03443, EC 1.2.1.38). Catalysed by N-acetyl-gamma-glutamyl-phosphate reductase: argC (SM2011_c01801).
Step 4: N-Acetyl-L-glutamate 5-semialdehyde => N-Acetylornithine. N-Acetylornithine + 2-Oxoglutarate <=> N-Acetyl-L-glutamate 5-semialdehyde + L-Glutamate (R02283, EC 2.6.1.11). Catalysed by acetylornithine/N-succinyldiaminopimelate aminotransferase: argD (SM2011_c02138).
Step 5: N-Acetylornithine => L-Ornithine. N-Acetylornithine + H2O <=> Acetate + L-Ornithine (R00669, EC 3.5.1.16). Catalysed by acetylornithine deacetylase: argE (SM2011_a1836). Alternatively: N-Acetylornithine + L-Glutamate <=> L-Ornithine + N-Acetyl-L-glutamate (R02282, EC 2.3.1.35). Catalysed by glutamate N-acetyltransferase / amino-acid N-acetyltransferase: argJ.

Reaction sequence 4:
Step 1: 3-Methyl-2-oxobutanoic acid + Acetyl-CoA => alpha-Isopropylmalate. alpha-Isopropylmalate + CoA <=> Acetyl-CoA + 3-Methyl-2-oxobutanoic acid + H2O (R01213, EC 2.3.3.13). Catalysed by 2-isopropylmalate synthase: leuA2 (SM2011_c02546), leuA1 (SM2011_c02717).
Step 2: alpha-Isopropylmalate => (2R,3S)-3-Isopropylmalate. alpha-Isopropylmalate <=> 2-Isopropylmaleate + H2O (R03968, EC 4.2.1.33). Catalysed by 3-isopropylmalate/(R)-2-methylmalate dehydratase large subunit: leuC (SM2011_c03823); 3-isopropylmalate/(R)-2-methylmalate dehydratase small subunit: leuD (SM2011_c03795). Then: (2R,3S)-3-Isopropylmalate <=> 2-Isopropylmaleate + H2O (R04001, EC 4.2.1.33). Catalysed by 3-isopropylmalate/(R)-2-methylmalate dehydratase large subunit: leuC; 3-isopropylmalate/(R)-2-methylmalate dehydratase small subunit: leuD.
Step 3: (2R,3S)-3-Isopropylmalate => 4-Methyl-2-oxopentanoate. (2R,3S)-3-Isopropylmalate + NAD+ <=> (2S)-2-Isopropyl-3-oxosuccinate + NADH + H+ (R04426, EC 1.1.1.85). Catalysed by 3-isopropylmalate dehydrogenase: leuB (SM2011_c04405). Then: 4-Methyl-2-oxopentanoate + CO2 <=> (2S)-2-Isopropyl-3-oxosuccinate (R01652). Non-enzymatic.

Reaction sequence 5 (genes listed for only part of it):
Step 1: L-Aspartate => 4-Phospho-L-aspartate. ATP + L-Aspartate <=> ADP + 4-Phospho-L-aspartate (R00480, EC 2.7.2.4). Catalysed by aspartate kinase: lysC (SM2011_c02438).
Step 2: 4-Phospho-L-aspartate => L-Aspartate 4-semialdehyde. L-Aspartate 4-semialdehyde + Orthophosphate + NADP+ <=> 4-Phospho-L-aspartate + NADPH + H+ (R02291, EC 1.2.1.11). Catalysed by aspartate-semialdehyde dehydrogenase: asd (SM2011_c04410).
Step 3: L-Aspartate 4-semialdehyde => L-2,4-Diaminobutanoate. L-Glutamate + L-Aspartate 4-semialdehyde <=> 2-Oxoglutarate + L-2,4-Diaminobutanoate (R06977, EC 2.6.1.76). Catalysed by diaminobutyrate-2-oxoglutarate transaminase: rhbA (SM2011_a2400).
Step 4: L-2,4-Diaminobutanoate => N(gamma)-Acetyldiaminobutyrate. Reaction R06978. No gene is listed for this step.
Step 5: N(gamma)-Acetyldiaminobutyrate => Ectoine. Reaction R06979. No gene is listed for this step.

Reaction sequence 6 (genes listed for only part of it):
Step 1: Pyruvate => (R)-2-Methylmalate. Reaction R07399. No gene is listed for this step.
Step 2: (R)-2-Methylmalate => 2-Methylmaleate. (R)-2-Methylmalate <=> 2-Methylmaleate + H2O (R03896, EC 4.2.1.35). Catalysed by 3-isopropylmalate/(R)-2-methylmalate dehydratase large subunit: leuC; 3-isopropylmalate/(R)-2-methylmalate dehydratase small subunit: leuD.
Step 3: 2-Methylmaleate => D-erythro-3-Methylmalate. 2-Methylmaleate + H2O <=> D-erythro-3-Methylmalate (R03898, EC 4.2.1.35). Catalysed by 3-isopropylmalate/(R)-2-methylmalate dehydratase large subunit: leuC; 3-isopropylmalate/(R)-2-methylmalate dehydratase small subunit: leuD.
Step 4: D-erythro-3-Methylmalate => 2-Oxobutanoate. 2-Oxobutanoate + CO2 + NADH + H+ <=> D-erythro-3-Methylmalate + NAD+ (R00994, EC 1.1.1.85). Catalysed by 3-isopropylmalate dehydrogenase: leuB.

Further reactions:
Links 2-Oxoglutarate + L-Phenylalanine and L-Glutamate + Phenylpyruvate. L-Phenylalanine + 2-Oxoglutarate <=> Phenylpyruvate + L-Glutamate (R00694, EC 2.6.1.1). Catalysed by aspartate aminotransferase: aatA (SM2011_c01578), aatB (SM2011_c04386).
Links 2-Oxoglutarate + L-Tyrosine and L-Glutamate + 3-(4-Hydroxyphenyl)pyruvate. L-Tyrosine + 2-Oxoglutarate <=> 3-(4-Hydroxyphenyl)pyruvate + L-Glutamate (R00734, EC 2.6.1.1). Catalysed by aspartate aminotransferase: aatA, aatB.
2-Oxoglutarate => Succinyl-CoA. 2-Oxoglutarate + CoA + NAD+ <=> Succinyl-CoA + CO2 + NADH + H+ (R08549, EC 1.2.1.105). Catalysed by 2-oxoglutarate dehydrogenase E1 component: sucA (SM2011_c02482); dihydrolipoyl dehydrogenase: lpdA1 (SM2011_c01035), lpdA2 (SM2011_c02487), lpdA3 (SM2011_c03204); 2-oxoglutarate dehydrogenase E2 component (dihydrolipoamide succinyltransferase): sucB (SM2011_b20019), sucB (SM2011_c02483).
2-Oxoadipate => Glutaryl-CoA. 2-Oxoadipate + CoA + NAD+ <=> Glutaryl-CoA + CO2 + NADH + H+ (R01933, EC 1.2.1.-). Catalysed by dihydrolipoyl dehydrogenase: lpdA1, lpdA2, lpdA3; 2-oxoglutarate dehydrogenase E2 component (dihydrolipoamide succinyltransferase): sucB.
Pyruvate => Acetyl-CoA. Pyruvate + CoA + NAD+ <=> Acetyl-CoA + CO2 + NADH + H+ (R00209, EC 1.2.1.104). Catalysed by pyruvate dehydrogenase E1 component subunit alpha: pdhA (SM2011_c01030); pyruvate dehydrogenase E1 component subunit beta: pdhB (SM2011_c01031); dihydrolipoyl dehydrogenase: lpdA1, lpdA2, lpdA3; pyruvate dehydrogenase E2 component (dihydrolipoyllysine-residue acetyltransferase): pdhC (SM2011_c01032).
3-Methyl-2-oxobutanoic acid => 2-Methylpropanoyl-CoA. 3-Methyl-2-oxobutanoic acid + CoA + NAD+ <=> 2-Methylpropanoyl-CoA + CO2 + NADH + H+ (R01210, EC 1.2.1.25). Catalysed by 2-oxoisovalerate dehydrogenase E1 component subunit alpha: bkdAa (SM2011_c03201); 2-oxoisovalerate dehydrogenase E1 component subunit beta: bkdAb (SM2011_c03202); dihydrolipoyl dehydrogenase: lpdA1, lpdA2, lpdA3; 2-oxoisovalerate dehydrogenase E2 component (dihydrolipoyl transacylase): bkdB (SM2011_c03203); 2-oxoisovalerate dehydrogenase E1 component: pdh (SM2011_b20020).
2-Oxobutanoate <=> (S)-2-Aminobutanoate. (S)-2-Aminobutanoate + 2-Oxoglutarate <=> 2-Oxobutanoate + L-Glutamate (R10991, EC 2.6.1.42). Catalysed by branched-chain amino acid aminotransferase: ilvE2, ilvE1.
(S)-3-Methyl-2-oxopentanoic acid => (S)-2-Methylbutanoyl-CoA. (S)-3-Methyl-2-oxopentanoic acid + CoA + NAD+ <=> (S)-2-Methylbutanoyl-CoA + CO2 + NADH + H+ (R03171, EC 1.2.1.25). Catalysed by 2-oxoisovalerate dehydrogenase E1 component subunit alpha: bkdAa; 2-oxoisovalerate dehydrogenase E1 component subunit beta: bkdAb; dihydrolipoyl dehydrogenase: lpdA1, lpdA2, lpdA3; 2-oxoisovalerate dehydrogenase E2 component (dihydrolipoyl transacylase): bkdB; 2-oxoisovalerate dehydrogenase E1 component: pdh.
Oxaloacetate <=> L-Aspartate. L-Aspartate + 2-Oxoglutarate <=> Oxaloacetate + L-Glutamate (R00355, EC 2.6.1.1). Catalysed by aspartate aminotransferase: aatA, aatB.
alpha-Isopropylmalate => (2R,3S)-3-Isopropylmalate. (2R,3S)-3-Isopropylmalate <=> alpha-Isopropylmalate (R10170, EC 4.2.1.33). Catalysed by 3-isopropylmalate/(R)-2-methylmalate dehydratase large subunit: leuC; 3-isopropylmalate/(R)-2-methylmalate dehydratase small subunit: leuD.
(2R,3S)-3-Isopropylmalate => 4-Methyl-2-oxopentanoate. (2R,3S)-3-Isopropylmalate + NAD+ <=> 4-Methyl-2-oxopentanoate + CO2 + NADH + H+ (R10052, EC 1.1.1.85). Catalysed by 3-isopropylmalate dehydrogenase: leuB.
4-Methyl-2-oxopentanoate <=> L-Leucine. L-Leucine + 2-Oxoglutarate <=> 4-Methyl-2-oxopentanoate + L-Glutamate (R01090, EC 2.6.1.42). Catalysed by branched-chain amino acid aminotransferase: ilvE2, ilvE1.
4-Methyl-2-oxopentanoate => 3-Methylbutanoyl-CoA. 4-Methyl-2-oxopentanoate + CoA + NAD+ <=> 3-Methylbutanoyl-CoA + CO2 + NADH + H+ (R01651, EC 1.2.1.25). Catalysed by 2-oxoisovalerate dehydrogenase E1 component subunit alpha: bkdAa; 2-oxoisovalerate dehydrogenase E1 component subunit beta: bkdAb; dihydrolipoyl dehydrogenase: lpdA1, lpdA2, lpdA3; 2-oxoisovalerate dehydrogenase E2 component (dihydrolipoyl transacylase): bkdB; 2-oxoisovalerate dehydrogenase E1 component: pdh.
L-Alanine <=> Pyruvate. L-Alanine + Glyoxylate <=> Pyruvate + Glycine (R00369, EC 2.6.1.44). Catalysed by alanine-glyoxylate transaminase / serine-glyoxylate transaminase / serine-pyruvate transaminase: SM2011_a1495, sgaA (SM2011_a2139).
2-(2'-Methylthio)ethylmalic acid <=> 3-(2'-Methylthio)ethylmalic acid (R08620, EC 4.2.1.170). Catalysed by 3-isopropylmalate/(R)-2-methylmalate dehydratase large subunit: leuC.
Links 2-Oxo-5-methylthiopentanoic acid and Homomethionine. 2-Oxo-5-methylthiopentanoic acid + L-Amino acid <=> Homomethionine + 2-Oxo acid (R08622, EC 2.6.1.-). Catalysed by branched-chain amino acid aminotransferase: ilvE2, ilvE1.
2-(3'-Methylthio)propylmalic acid <=> 3-(3'-Methylthio)propylmalic acid (R08624, EC 4.2.1.170). Catalysed by 3-isopropylmalate/(R)-2-methylmalate dehydratase large subunit: leuC.
Links 2-Oxo-6-methylthiohexanoic acid and Dihomomethionine. 2-Oxo-6-methylthiohexanoic acid + L-Amino acid <=> Dihomomethionine + 2-Oxo acid (R08626, EC 2.6.1.-). Catalysed by branched-chain amino acid aminotransferase: ilvE2, ilvE1.
2-(4'-Methylthio)butylmalic acid <=> 3-(4'-Methylthio)butylmalic acid (R08628, EC 4.2.1.170). Catalysed by 3-isopropylmalate/(R)-2-methylmalate dehydratase large subunit: leuC.
2-(5'-Methylthio)pentylmalic acid <=> 3-(5'-Methylthio)pentylmalic acid (R08634, EC 4.2.1.170). Catalysed by 3-isopropylmalate/(R)-2-methylmalate dehydratase large subunit: leuC.
2-(6'-Methylthio)hexylmalic acid <=> 3-(6'-Methylthio)hexylmalic acid (R08641, EC 4.2.1.170). Catalysed by 3-isopropylmalate/(R)-2-methylmalate dehydratase large subunit: leuC.
2-(7'-Methylthio)heptylmalic acid <=> 3-(7'-Methylthio)heptylmalic acid (R08645, EC 4.2.1.170). Catalysed by 3-isopropylmalate/(R)-2-methylmalate dehydratase large subunit: leuC.

The pathway described above: 2-Oxocarboxylic acid metabolism - Sinorhizobium meliloti 2011
KEGG pathway smel01210
Class: Pathway map

2-Oxocarboxylic acids, also called 2-oxo acids and alpha-keto acids, are the most elementary set of metabolites that includes pyruvate (2-oxopropanoate), 2-oxobutanoate, oxaloacetate (2-oxosuccinate) and 2-oxoglutarate. This diagram illustrates the architecture of chain extension and modification reaction modules for 2-oxocarboxylic acids. The chain extension module RM001 is a tricarboxylic pathway where acetyl-CoA derived carbon is used to extend the chain length by one. The chain modification modules RM002 (including RM032) and RM033, together with a reductive amination step (RC00006 or RC00036), generate basic and branched-chain amino acids, respectively. The modification module RM030 is used in the biosynthesis of glucosinolates, a class of plant secondary metabolites, for conversion to oxime followed by addition of thio-glucose moiety. Furthermore, the chain extension from 2-oxoadipate to 2-oxosuberate is followed by coenzyme B biosynthesis in methonogenic archaea.

Modules complete in this genome:
Valine/isoleucine biosynthesis, pyruvate => valine / 2-oxobutanoate => isoleucine (M00019)
Ornithine biosynthesis, glutamate => ornithine (M00028)
Citrate cycle, first carbon oxidation, oxaloacetate => 2-oxoglutarate (M00010)
Citrate cycle, second carbon oxidation, 2-oxoglutarate => oxaloacetate (M00011)
Leucine biosynthesis, 2-oxoisovalerate => 2-oxoisocaproate (M00432)
Pyruvate oxidation, pyruvate => acetyl-CoA (M00307)
